One subsystem of AGORA2 Bacillus cereus Rock4 2, a genome-scale metabolic model of Bacillus cereus Rock4 2, version 2.01: 4 reactions and 18 genes.

1. Cystathionine Gamma-Lyase, EC 4.4.1.1
   Water + selenomethionine ⇌ 2-Oxobutanoate + Methaneselenol + Ammonium  (cytosol)
   Genes: WP_001046618.1
   KEGG R04770

2. Se-Adenosylselenohomocysteine Hydrolase, EC 3.3.1.1
   Water + Se-Adenosylselenohomocysteine → Adenosine + Selenohomocysteine  (cytosol)
   Genes: BCERE0023_RS14030 or WP_000816768.1 or WP_000795748.1 or WP_000709536.1 or WP_000806320.1 or BCERE0023_RS20760 or WP_000798712.1 or BCERE0023_RS07815 or WP_001007253.1 or BCERE0023_RS01815 or WP_000844906.1 or BCERE0023_RS14035
   MetaNetX MNXR4794

3. Selanocystathionine Beta-Synthase, EC 4.2.1.22
   Selenohomocysteine + L-serine → Water + Selenocystathionine  (cytosol)
   Genes: BCERE0023_RS21650
   MetaNetX MNXR4803

4. selenocysteine synthase, EC 2.9.1.1
   Selenophosphate + L-Seryl-tRNA(Sec) → proton + hydrogenphosphate + L-Selenocysteinyl-tRNA(Sec)  (cytosol)
   Genes: WP_000976874.1 or BCERE0023_RS17590 or BCERE0023_RS25025 or WP_000975485.1

Genes: WP_001046618.1, BCERE0023_RS14030, WP_000816768.1, WP_000795748.1, WP_000709536.1, WP_000806320.1, BCERE0023_RS20760, WP_000798712.1, BCERE0023_RS07815, WP_001007253.1, BCERE0023_RS01815, WP_000844906.1, BCERE0023_RS14035, WP_000976874.1, BCERE0023_RS17590, BCERE0023_RS25025, WP_000975485.1, BCERE0023_RS21650

Subsystem: Selenoamino acid metabolism